SRR9205864.asm1 (Gibbons-Lab/2021_microbiome_course_data): Exchange and demand reactions
Organism: an organism or community that the file does not name
277 reactions.

Boundary reactions, cytosol, leaves the system: P-Cresol; S-Adenosyl-4-methylthio-2-oxobutanoate; Lipoate (protein bound); Siroheme.
Boundary reactions, extracellular space, both ways: 1,4-alpha-D-glucan; 1,5-Diaminopentane; 2',3'-Cyclic AMP; 2',3'-Cyclic CMP; 2',3'-Cyclic GMP; 2',3'-Cyclic UMP; 2,5-diketo-D-gluconate; 2-Aminoethylphosphonate; 2-Dehydro-D-gluconate; N 2 methyl 3 5 dinitrophenyl 4 methyl 3 5 dinitroaniline; 2 methyl butanoic acid; 2 methylpropanoic acid; 2-Phosphoglycolate; N N bis 3 5 dinitrotolyl amine; 3 AMP; 3 CMP; 3-Methylbutanoic acid; 3 methylbutanoic acid; 3 UMP; 4-Aminobutanoate; 4-Amino-5-hydroxymethyl-2-methylpyrimidine; 4-Hydroxy-benzyl alcohol; 4-Hydroxybenzaldehyde; 4-Hydroxybenzoate; Trans 4 Hydroxy L proline; 4 Oxopentanoate; 5-Dehydro-D-gluconate; 5'-deoxyribose; L-alanine-L-glutamate; Alpha L Arabinan; L-Cysteate; 3 hydroxyheptanoic acid; 3 Hydroxy 7 phenylheptanoic acid; 3 Hydroxy 6 phenylhexanoic acid; 3 Hydroxy 8 phenyloctanoic acid; 3 Hydroxy 5 phenylpentanoic acic; 3 Hydroxypentanoic acid; L Arabinitol; Acetate; Acetaldehyde; R Acetoin; Acetamide; Adenine; Ala L asp L; Ala L glu L; Ala-L-Thr-L; D-Alanine; L-Alanine; Ala-Gln; Ala-His; Ala-Leu; D-Alanyl-D-alanine; L-alanylglycine; Alginate 5 units of D mannuronate completelly acetylated; D Arabinose; L-Arabinose; Alpha-L-Arabinan (3 subunits); L-Arginine; L-Asparagine; Arsenate; L-Aspartate; Biotin; Butyrate (n-C4:0); Benzoate; Calcium; L-Carnosine; Cellobiose; Cys Gly; Choline; Choline sulfate; Citrate; Chloride; Carboxymycobactin T (R=8 carbon, final carbon is carboxyl group); CO2; Carbon monoxide; Co2+; L-Carnitine; Copper; L-Cysteine; 2,3-dihydroxybenzoate; DAMP; Decanoate (n-C10:0); DCMP; DGMP; 4,5-dihydroxy-2,3-pentanedione; DIMP C10H12N4O7P; Deoxyribose; DTMP; DUMP; 1-deoxy-D-xylulose; Enterochelin; Ethanolamine; Ethanol; Formaldehyde; Fe2+; Iron (Fe3+); Fe(III)dicitrate; 2-3-dihydroxybenzoylserine trimer-Fe-III; Ferrypyoverdine P putida KT2440 specific; Fe-enterobactin; Folate; Formate; D-Fructose; L-Fucose; Fumarate; Sn-Glycero-3-phosphocholine; Glycerophosphoglycerol; Glycerophosphoserine; Beta D-Galactose; D-Galactose; D-Galactarate; D Galactarate; Galactomannan(n=4 repeat units mannose, alpha-1,4 man); Galactomannan(n=6 repeat units mannose, alpha-1,4 man); Galactitol; D-Galacturonate; Glycolaldehyde; D-Glucose; Glucomannan (n=4 repeat units, glc beta-1,4 man); Glucomannan (n=6 repeat units, glc beta-1,4 man); D-Glucarate; D-Glucuronate; L-Glutamine; L-Glutamate; Beta-1,3/1,4-glucan (Barley, n=4, Glc beta1->3,4 Glc); Beta-1,3/1,4-glucan (Barley, n=6, Glc beta1->3,4 Glc); Gly asn L; Gly asp L; Gly-Cys; Glycine; Gly-Gln; Gly glu L; Gly-Leu; Gly-Met; Gly-Phe; Gly pro L C7H12N2O3; Gly-Tyr; Glycine betaine; Glycerol 3-phosphate; Glycerol; Glycolate; Glycine-glycine-glutamine tripeptide; Oxidized glutathione; Reduced glutathione; Guanine; Hydrogen; Hydrogen peroxide; H2O; Hydrogen sulfide; H+.
Boundary reactions, extracellular space, both ways: Hydroxylamine; Bicarbonate; Hexanesulfonate; L-Histidine; Heptanoate; Hexanoate (n-C6:0); Hypoxanthine; Isobutyrate; Isobutanol; L-Isoleucine; Indole 3 acetate; Indole; Myo-Inositol; Iron bound extracellular staphyloferrin A; Iron bound extracellular staphyloferrin B; Potassium; D-Lactate; L-Lactate; Lactose; L-Leucine; Lipoate; Laminaribiose; L-Lysine; Lysine-glutamine-glycine tripeptide; L-Lyxose; M-Xylene; D-Malate; L-Malate; Maltose; D-Mannose; Mannotetraose; Melibiose; Methanol; Met L ala L C8H16N2O3S; D-Methionine; L-Methionine; 1-O-methyl-Beta-D-glucuronate; L methionine R oxide; L Methionine S oxide; Magnesium; Manganese; Molybdate; Methanesulfonate; Nitrogen; Ammonium; NMN; Nitrite; Nitrate; Nitric oxide; O2; Octadecenoate (n-C18:1); Octanoate (n-C8:0); Ornithine; Oxalate; P-methyltoluene; Phenylethyl alcohol; Phenethylamine; L-Phenylalanine; 7 Phenylheptanoic acid; 6 Phenylhexanoic acid; Protoheme; 8 Phenyloctanoic acid; 5 phenylvaleric acid; Phosphate; Pimelate; Propionate (n-C3:0); Propanoyl phosphate; Diphosphate; 1-Propanol; L-Proline; L-Prolinylglycine; Pentanoate; Putrescine; Pyoverdine P putida specific; Pyruvate; Raffinose; D-Ribose; Riboflavin C17H20N4O6; L-Rhamnose; Sulfur; Salicylate; Salmochelin-S4; Salmochelin-S4-Fe-III; D-Sorbitol; Selenate; D-Serine; L-Serine; Serine-glutamine-glycine tripeptide; Siroheme; Selenite; Sulfite; Sulfate; Spermidine; Staphyloferrin A; Staphyloferrin B; Succinate; Sucrose; D-tartrate; Taurine; Thiamin; L-Threonine; Thymine; 2 4 6 Trinitrotoluene; Toluene; Trehalose; L-Tryptophan; Thiosulfate; L-Tyrosine; UDP-N-acetyl-D-glucosamine; Undecaprenyl diphosphate; Undecaprenyl phosphate; Uracil; Urate; Urea; L-Valine; Xanthine; Xanthosine 5'-phosphate; Xylotriose; D-Xylose; Xylan (4 backbone units, 1 glcur side chain); Xylan (8 backbone units, 2 glcur side chain); Xylobiose; Zinc.